iECS88_1305 (pascalaldo/bigg_models_data): Alanine and Aspartate Metabolism
Organism: an organism or community that the file does not name
9 reactions and 12 genes.
The model file names no subsystems; reactions are grouped by the subsystem or pathway that their identifiers have in BiGG, VMH, KEGG or MetaCyc, so a group may be only a fragment of its pathway.

1. alanine racemase, EC 5.1.1.1
   L-Alanine <-> D-Alanine  (cytosol)
   Genes: ECS88_1253 or ECS88_4530

2. D-Amino acid dehydrogenase, EC 1.4.99.1
   D-Alanine + FAD + H2O -> FADH2 + Ammonium + Pyruvate  (cytosol)
   Genes: ECS88_1252

3. L-alanine transaminase, EC 2.6.1.2
   2-Oxoglutarate + L-Alanine <-> L-Glutamate + Pyruvate  (cytosol)
   Genes: ECS88_2437 or ECS88_2574

4. aspartate transaminase, EC 2.6.1.1
   2-Oxoglutarate + L-Aspartate <-> L-Glutamate + Oxaloacetate  (cytosol)
   Genes: ECS88_0956

5. L-asparaginase, EC 3.5.1.1, 3.5.1.38, 3.5.5.4
   L-Asparagine + H2O -> L-Aspartate + Ammonium  (periplasm)
   Genes: ECS88_3239

6. L-asparaginase, EC 3.5.1.1, 3.5.1.38, 3.5.5.4
   L-Asparagine + H2O -> L-Aspartate + Ammonium  (cytosol)
   Genes: ECS88_1819 or ECS88_0845

7. asparagine synthase (glutamine-hydrolysing), EC 6.3.5.4
   L-Aspartate + ATP + L-Glutamine + H2O -> AMP + L-Asparagine + L-Glutamate + H+ + Diphosphate  (cytosol)
   Genes: ECS88_0699

8. asparagine synthetase, EC 6.3.1.1, 6.3.5.4
   L-Aspartate + ATP + Ammonium -> AMP + L-Asparagine + H+ + Diphosphate  (cytosol)
   Genes: ECS88_4166

9. L-aspartase, EC 4.3.1.1
   L-Aspartate -> Fumarate + Ammonium  (cytosol)
   Genes: ECS88_4725